1314884.3 (emmamglass/ProbioticsAndWomensHealth): Glutathione metabolism
Organism: Lactobacillus acidophilus La-14
3 reactions and 6 genes.
The model file names no subsystems; reactions are grouped by the subsystem or pathway that their identifiers have in BiGG, VMH, KEGG or MetaCyc, so a group may be only a fragment of its pathway.
Identifiers like lac:LBA1849 are KEGG genes, often of other species, which seem to stand in for this genome's matching genes.

- R-S-Cysteinylglycine + H2O <-> Glycine + R-S-Alanine in the cytosol. Cytosol Aminopeptidase (EC 3.4.11.1, 3.4.11.2, 3.4.11.23), encoded by lac:LBA1849 or tid:Thein_1728 or lga:LGAS_0439 or meg:DKB62_06195.
- Cys-Gly + H2O <-> L-Cysteine + Glycine in the cytosol. L-cysteinylglycine dipeptidase (EC 3.4.11.1, 3.4.11.2, 3.4.11.23), encoded by lac:LBA1849 or tid:Thein_1728 or lga:LGAS_0439 or meg:DKB62_06195.
- Oxidized glutathione + NADPH + H+ <-> 2 GSH + NADP in the cytosol. Glutathione Reductase (Nadph) (EC 1.6.4.2, 1.8.1.7), encoded by llm:llmg_2331 or lac:LBA1107.